# Taurine and hypotaurine metabolism - Mesorhizobium ciceri CC1192
KEGG pathway mcic00430
Organism: Mesorhizobium ciceri CC1192 (Prokaryotes > Bacteria > Alphaproteobacteria > Mesorhizobium)
Projected from a reference pathway through KEGG orthologs, so not all of it need apply to this organism.
Class: Metabolism > Metabolism of other amino acids

Reactions:
- Acetyl phosphate <=> Acetate. ATP + Acetate <=> ADP + Acetyl phosphate (R00315, EC 2.7.2.1). Catalysed by acetate kinase: A4R28_07885.
- L-Glutamate => 2-Oxoglutarate. L-Glutamate + NAD+ + H2O <=> 2-Oxoglutarate + Ammonia + NADH + H+ (R00243, EC 1.4.1.2). Catalysed by glutamate dehydrogenase: A4R28_22675.
- Taurine => 5-L-Glutamyl-taurine. (5-L-Glutamyl)-peptide + Taurine <=> Peptide + 5-L-Glutamyl-taurine (R01687, EC 2.3.2.2). Catalysed by gamma-glutamyltranspeptidase / glutathione hydrolase: ggt (A4R28_28895), A4R28_25140.
- L-Alanine <=> Pyruvate. L-Alanine + NAD+ + H2O <=> Pyruvate + Ammonia + NADH + H+ (R00396, EC 1.4.1.1). Catalysed by alanine dehydrogenase: A4R28_08200.
